A KEGG organism pathway
Organism: Aquimarina sp. ERC-38 (Prokaryotes > Bacteria > Bacteroidota > Aquimarina)
Genes are placed on KEGG's reference pathway by orthology. The organism may not use every step.

## Genes
- NBT05_07010: DUF4982 domain-containing protein [K01190; EC 3.2.1.23]
- NBT05_07470: DUF4982 domain-containing protein [K01190; EC 3.2.1.23]
- NBT05_09100: DUF4982 domain-containing protein [K01190; EC 3.2.1.23]
- NBT05_07390: alpha-L-fucosidase [K01206; EC 3.2.1.51]

This pathway is Other glycan degradation - Aquimarina sp. ERC-38.
KEGG pathway aqe00511
Class: Metabolism > Glycan biosynthesis and metabolism
